One subsystem of AGORA2 Escherichia coli MS 107 1, a genome-scale metabolic model of Escherichia coli MS 107 1, version 2.01: 5 reactions and 9 genes.

1. Propanoate:CoA ligase (AMP-forming) irreversible
   ATP + H+ + Propionate -> Propinol adenylate + Diphosphate  (cytosol)
   Genes: WP_000078239.1 or HMPREF9345_RS09355

2. Propinol Adenylate:Coa Ligase (AMP-Forming) Ec:6.2.1.17 Ec:6.2.1.1
   Propinol adenylate + CoA <-> AMP + H+ + Propanoyl-CoA  (cytosol)
   Genes: WP_000078239.1 or HMPREF9345_RS09355

3. ATP:(R)-Glycerate 3-Phosphotransferase Ec:2.7.1.31
   ATP + D-glycerate -> 3-Phospho-D-glycerate + ADP + H+  (cytosol)
   Genes: (WP_001299416.1 or WP_000706355.1 or HMPREF9345_RS02720) or (HMPREF9345_RS12210 or HMPREF9345_RS03730 or WP_000789751.1)

4. Isocitrate:NADP+ Oxidoreductase (Decarboxylating) Ec:1.1.1.42
   Isocitrate + NADP+ <-> oxalatosuccinate(3-) + H+ + NADPH  (cytosol)
   Genes: HMPREF9345_RS14480

5. Oxalosuccinate:NADP+ Oxidoreductase (Decarboxylating) Ec:1.1.1.42
   oxalatosuccinate(3-) + H+ -> 2-Oxoglutarate + CO2  (cytosol)
   Genes: HMPREF9345_RS14480

Genes: HMPREF9345_RS14480, WP_000078239.1, HMPREF9345_RS09355, WP_001299416.1, WP_000706355.1, HMPREF9345_RS02720, HMPREF9345_RS12210, HMPREF9345_RS03730, WP_000789751.1

Subsystem: Unassigned